Lysine biosynthesis - Mycobacterium avium subsp. paratuberculosis K-10
KEGG pathway mpa00300
Organism: Mycobacterium avium subsp. paratuberculosis K-10 (Prokaryotes > Bacteria > Actinomycetota > Mycobacterium)
Genes are placed on KEGG's reference pathway by orthology. The organism may not use every step.
Class: Metabolism > Amino acid metabolism

## Lysine biosynthesis, succinyl-DAP pathway, aspartate => lysine (module M00016, complete in this genome)
1) L-Aspartate => 4-Phospho-L-aspartate. ATP + L-Aspartate <=> ADP + 4-Phospho-L-aspartate (R00480, EC 2.7.2.4). Catalysed by aspartate kinase: ask (MAP_0311c).
2) 4-Phospho-L-aspartate => L-Aspartate 4-semialdehyde. L-Aspartate 4-semialdehyde + Orthophosphate + NADP+ <=> 4-Phospho-L-aspartate + NADPH + H+ (R02291, EC 1.2.1.11). Catalysed by aspartate-semialdehyde dehydrogenase: asd (MAP_0310c).
3) L-Aspartate 4-semialdehyde => (2S,4S)-4-Hydroxy-2,3,4,5-tetrahydrodipicolinate. L-Aspartate 4-semialdehyde + Pyruvate <=> (2S,4S)-4-Hydroxy-2,3,4,5-tetrahydrodipicolinate + H2O (R10147, EC 4.3.3.7). Catalysed by 4-hydroxy-tetrahydrodipicolinate synthase: dapA (MAP_1059), MAP_2392c, dapA (MAP_2864c).
4) (2S,4S)-4-Hydroxy-2,3,4,5-tetrahydrodipicolinate => 2,3,4,5-Tetrahydrodipicolinate. 2,3,4,5-Tetrahydrodipicolinate + NAD+ + H2O <=> (2S,4S)-4-Hydroxy-2,3,4,5-tetrahydrodipicolinate + NADH + H+ (R04198, EC 1.17.1.8). Catalysed by 4-hydroxy-tetrahydrodipicolinate reductase: dapB (MAP_2878c), MAP_2881c. Alternatively: 2,3,4,5-Tetrahydrodipicolinate + NADP+ + H2O <=> (2S,4S)-4-Hydroxy-2,3,4,5-tetrahydrodipicolinate + NADPH + H+ (R04199, EC 1.17.1.8). Catalysed by 4-hydroxy-tetrahydrodipicolinate reductase: dapB, MAP_2881c.
5) 2,3,4,5-Tetrahydrodipicolinate => N-Succinyl-2-L-amino-6-oxoheptanedioate. Succinyl-CoA + 2,3,4,5-Tetrahydrodipicolinate + H2O <=> CoA + N-Succinyl-2-L-amino-6-oxoheptanedioate (R04365, EC 2.3.1.117). Catalysed by 2,3,4,5-tetrahydropyridine-2,6-dicarboxylate N-succinyltransferase: MAP_2578.
6) N-Succinyl-2-L-amino-6-oxoheptanedioate <=> N-Succinyl-LL-2,6-diaminoheptanedioate. N-Succinyl-LL-2,6-diaminoheptanedioate + 2-Oxoglutarate <=> N-Succinyl-2-L-amino-6-oxoheptanedioate + L-Glutamate (R04475, EC 2.6.1.17). Catalysed by acetylornithine/N-succinyldiaminopimelate aminotransferase: argD (MAP_1364); N-succinyldiaminopimelate aminotransferase: MAP_0788c.
7) N-Succinyl-LL-2,6-diaminoheptanedioate => LL-2,6-Diaminoheptanedioate. N-Succinyl-LL-2,6-diaminoheptanedioate + H2O <=> Succinate + LL-2,6-Diaminoheptanedioate (R02734, EC 3.5.1.18). Catalysed by succinyl-diaminopimelate desuccinylase: dapE (MAP_2574c).
8) LL-2,6-Diaminoheptanedioate <=> meso-2,6-Diaminoheptanedioate (R02735, EC 5.1.1.7). Catalysed by diaminopimelate epimerase: dapF (MAP_2840c).
9) meso-2,6-Diaminoheptanedioate => L-Lysine. meso-2,6-Diaminoheptanedioate <=> L-Lysine + CO2 (R00451, EC 4.1.1.20). Catalysed by diaminopimelate decarboxylase: lysA (MAP_0986c), lysA (MAP_2469c).

## Further reactions
* meso-2,6-Diaminoheptanedioate => UDP-N-acetylmuramoyl-L-alanyl-gamma-D-glutamyl-meso-2,6-diaminopimelate. ATP + UDP-N-acetylmuramoyl-L-alanyl-D-glutamate + meso-2,6-Diaminoheptanedioate <=> ADP + Orthophosphate + UDP-N-acetylmuramoyl-L-alanyl-gamma-D-glutamyl-meso-2,6-diaminopimelate (R02788, EC 6.3.2.13). Catalysed by UDP-N-acetylmuramoyl-L-alanyl-D-glutamate--2,6-diaminopimelate ligase: murE (MAP_1902c).
* UDP-N-acetylmuramoyl-L-alanyl-gamma-D-glutamyl-meso-2,6-diaminopimelate => UDP-N-acetylmuramoyl-L-alanyl-D-glutamyl-6-carboxy-L-lysyl-D-alanyl-D-alanine. ATP + UDP-N-acetylmuramoyl-L-alanyl-gamma-D-glutamyl-meso-2,6-diaminopimelate + D-Alanyl-D-alanine <=> ADP + Orthophosphate + UDP-N-acetylmuramoyl-L-alanyl-D-glutamyl-6-carboxy-L-lysyl-D-alanyl-D-alanine (R04617, EC 6.3.2.10). Catalysed by UDP-N-acetylmuramoyl-tripeptide--D-alanyl-D-alanine ligase: murF (MAP_1901c).
* L-Homoserine <=> L-Aspartate 4-semialdehyde. L-Homoserine + NAD+ <=> L-Aspartate 4-semialdehyde + NADH + H+ (R01773, EC 1.1.1.3). Catalysed by homoserine dehydrogenase: thrA (MAP_2468c).
* L-Homoserine <=> L-Aspartate 4-semialdehyde. L-Homoserine + NADP+ <=> L-Aspartate 4-semialdehyde + NADPH + H+ (R01775, EC 1.1.1.3). Catalysed by homoserine dehydrogenase: thrA.

## Compounds on the reference map, across all species
Acetyl-CoA; 2-Oxoglutarate; L-Lysine; L-Aspartate; L-Homoserine; 2-Oxoadipate; L-Aspartate 4-semialdehyde; N6-(L-1,3-Dicarboxypropyl)-L-lysine; LL-2,6-Diaminoheptanedioate; meso-2,6-Diaminoheptanedioate; L-2-Aminoadipate; (R)-2-Hydroxybutane-1,2,4-tricarboxylate; 4-Phospho-L-aspartate; L-2-Amino-6-oxoheptanedioate; 2,3,4,5-Tetrahydrodipicolinate; (Z)-But-1-ene-1,2,4-tricarboxylate; L-2-Aminoadipate 6-semialdehyde; N6-Acetyl-LL-2,6-diaminoheptanedioate; N-Succinyl-LL-2,6-diaminoheptanedioate; N-Succinyl-2-L-amino-6-oxoheptanedioate; UDP-N-acetylmuramoyl-L-alanyl-gamma-D-glutamyl-meso-2,6-diaminopimelate; UDP-N-acetylmuramoyl-L-alanyl-D-glutamyl-6-carboxy-L-lysyl-D-alanyl-D-alanine; alpha-Aminoadipoyl-S-acyl enzyme; N-Acetyl-L-2-amino-6-oxopimelate; L-2-Aminoadipate adenylate; Homoisocitrate; L-Pyrrolysine; LysW-gamma-L-alpha-aminoadipate; LysW-gamma-L-alpha-aminoadipyl 6-phosphate; LysW-gamma-L-alpha-aminoadipate 6-semialdehyde; LysW-gamma-L-lysine; (2S,4S)-4-Hydroxy-2,3,4,5-tetrahydrodipicolinate; (2R,3R)-3-Methylornithine; (2R,3R)-3-Methylornithinyl-N6-lysine; (2R,3R)-3-Methylglutamyl-5-semialdehyde-N6-lysine

## Modules complete in this genome
* Lysine biosynthesis, succinyl-DAP pathway, aspartate => lysine (M00016)

## Related pathways
* Glycolysis / Gluconeogenesis; Citrate cycle (TCA cycle); Alanine, aspartate and glutamate metabolism; Glycine, serine and threonine metabolism; Lysine degradation; Peptidoglycan biosynthesis; Pyruvate metabolism
